119602.565 (emmamglass/ProbioticsAndWomensHealth): Amino sugar and nucleotide sugar metabolism
Organism: Streptococcus dysgalactiae subsp. equisimilis
11 reactions and 15 genes.
The model file names no subsystems; reactions are grouped by the subsystem or pathway that their identifiers have in BiGG, VMH, KEGG or MetaCyc, so a group may be only a fragment of its pathway.
Gene identifiers with a prefix, such as sdg:SDE12394_08740, appear to be sequence matches in KEGG and can belong to other species.

reaction | equation | compartment | EC | gene rule | PMID
N-Acetyl-D-glucosamine-6-phosphate amidohydrolase | N-Acetyl-D-glucosamine 6-phosphate + H2O <-> D-Glucosamine phosphate + Acetate | cytosol | 3.5.1.25 | sdg:SDE12394_08740 | -
D-Glucosamine-6-Phosphate Aminohydrolase (Ketol Isomerizing) | H2O + D-Glucosamine phosphate <-> NH3 + 6-O-phosphonato-beta-D-fructofuranose | cytosol | 3.5.99.6 | sdg:SDE12394_07515 | -
Phosphoglucosamine Mutase | D-Glucosamine phosphate <-> D-Glucosamine1-phosphate | cytosol | 5.4.2.10 | sds:SDEG_1238 | -
Glucosamine-1-Phosphate N-Acetyltransferase | D-Glucosamine1-phosphate + Acetyl-CoA -> CoA + H+ + N-Acetyl-D-glucosamine1-phosphate | cytosol | 2.3.1.157 | sdg:SDE12394_02350 | -
Udp-N-Acetylglucosamine Diphosphorylase | N-Acetyl-D-glucosamine1-phosphate + UTP <-> PPi + UDP-N-acetylglucosamine | cytosol | 2.7.7.23 | sdg:SDE12394_02350 | -
Phosphoenolpyruvate:Udp-N-Acetyl-D-Glucosamine 1-Carboxyvinyl-Transferase | UDP-N-acetylglucosamine + Phosphoenolpyruvate -> UDP-N-acetylglucosamine enolpyruvate + Phosphate | cytosol | 2.5.1.7 | sds:SDEG_1370 or orz:FNH13_09465 or sda:GGS_0705 | -
UDP-N-acetylmuramate:NADP+ oxidoreductase | NADP + UDP-MurNAc <-> NADPH + H+ + UDP-N-acetylglucosamine enolpyruvate | cytosol | 1.1.1.158, 1.3.1.98 | sdg:SDE12394_04890 | -
UDP-N-acetylmuramate:NADP+ oxidoreductase | UDP-MurNAc + NAD <-> NADH + H+ + UDP-N-acetylglucosamine enolpyruvate | cytosol | 1.1.1.158, 1.3.1.98 | sdg:SDE12394_04890 | -
N-Acetyl-D-glucosamine 6-phosphate 2-epimerase | N-Acetyl-D-glucosamine 6-phosphate <-> N-Acetylmannosamine 6-phosphate | cytosol | 5.1.3.9 | sds:SDEG_1959 | -
chitobiose N-acetylglucosaminohydrolase | Chitobiose + H2O <-> 2 N-Acetyl-beta-D-glucosamine | cytosol | 3.2.1.52 | stv:V470_10735 or aaxa:NCTC10138_00181 or cprv:CYPRO_2013 or fbe:FF125_09250 or sdc:SDSE_1437 | -
N-Acetylneuraminate pyruvate-lyase (N-acetyl-D-mannosamine-forming) | 5-acetamido-3,5-dideoxy-D-glycero-beta-D-galacto-non-2-ulopyranosonate <-> N-Acetyl-D-mannosamine + Pyruvate | cytosol | 4.1.3.3 | sdg:SDE12394_09710 | -

Genes: sdg:SDE12394_08740, sds:SDEG_1959, stv:V470_10735, aaxa:NCTC10138_00181, cprv:CYPRO_2013, fbe:FF125_09250, sdc:SDSE_1437, sdg:SDE12394_02350, sds:SDEG_1370, orz:FNH13_09465, sda:GGS_0705, sdg:SDE12394_09710, sdg:SDE12394_07515, sdg:SDE12394_04890, sds:SDEG_1238